Organism: Homo sapiens
Category: Metabolic

Reactions and transport:
1. NADH + Dihydroxyacetone phosphate + Hydrogen Ion => NAD + Glycerol 3-phosphate; catalyst: Glycerol-3-phosphate dehydrogenase [NAD(+)], cytoplasmic (GPD1)
2. Isoheneicosanoyl-CoA + Glycerol 3-phosphate => Coenzyme A + LPA(i-21:0/0:0); catalyst: Glycerol-3-phosphate acyltransferase 1, mitochondrial (GPAM)
3. Isohexadecanoyl-CoA + LPA(i-21:0/0:0) => Coenzyme A + PA(i-21:0/i-16:0); catalyst: 1-acyl-sn-glycerol-3-phosphate acyltransferase alpha (AGPAT1)
4. PA(i-21:0/i-16:0) + Water => DG(i-21:0/i-16:0/0:0) + Phosphate; catalyst: Phosphatidate phosphatase LPIN1 (LPIN1)
5. DG(i-21:0/i-16:0/0:0) + Stearoyl-CoA => Coenzyme A + TG(i-21:0/i-16:0/18:0); catalyst: Diacylglycerol O-acyltransferase 1 (DGAT1)

Linked pathways:
Glycolysis via Dihydroxyacetone phosphate

Proteins:
Glycerol-3-phosphate acyltransferase 1, mitochondrial (GPAM, Q9HCL2); Glycerol-3-phosphate dehydrogenase [NAD(+)], cytoplasmic (GPD1, P21695); 1-acyl-sn-glycerol-3-phosphate acyltransferase alpha (AGPAT1, Q99943); Diacylglycerol O-acyltransferase 1 (DGAT1, O75907); Phosphatidate phosphatase LPIN1 (LPIN1, Q14693)

Metabolites:
Coenzyme A; DG(i-21:0/i-16:0/0:0); Dihydroxyacetone phosphate; Glycerol 3-phosphate; Hydrogen Ion; Isoheneicosanoyl-CoA; Isohexadecanoyl-CoA; LPA(i-21:0/0:0); NAD; NADH; PA(i-21:0/i-16:0); Phosphate; Stearoyl-CoA; TG(i-21:0/i-16:0/18:0); Water

Summary:
A triglyceride (TG, triacylglycerol, TAG, or triacylglyceride) is an ester derived from glycerol and three fatty acids. Triglycerides are the main constituents of body fat in humans and other animals, as well as vegetable fat. They are also present in the blood to enable the bidirectional transference of adipose fat and blood glucose from the liver, and are a major component of human skin oils. (Wikipedia) De novo biosynthesis of triglycerides is also known as the phosphatidic acid pathway, and it is mainly associated with the liver and adipose tissue. All membrane-localized enzymes are coloured dark green in the image. First, dihydroxyacetone phosphate (or glycerone phosphate) from glycolysis is used by the cytosolic enzyme glycerol-3-phosphate dehydrogenase [NAD(+)] to synthesize sn-glycerol 3-phosphate. Second, the mitochondrial outer membrane enzyme glycerol-3-phosphate acyltransferase esterifies an acyl-group to the sn-1 position of sn-glycerol 3-phosphate to form 1-acyl-sn-glycerol 3-phosphate (lysophosphatidic acid or LPA). The next three steps are localized to the endoplasmic reticulum membrane. The enzyme 1-acyl-sn-glycerol-3-phosphate acyltransferase converts LPA into phosphatidic acid (1,2-diacyl-sn-glycerol 3-phosphate) by esterifying an acyl-group to the sn-2 position of the glycerol backbone. Next, magnesium-dependent phosphatidate phosphatase catalyzes the conversion of phosphatidic acid into diacylglycerol. Last, the enzyme diacylglycerol O-acyltransferase synthesizes triacylglycerol from diacylglycerol and a fatty acyl-CoA.

References:
PMID 18238778, PMID 21873652, PMID 16214399, PMID 8944226, PMID 24549054, PMID 7772607, PMID 14702039, PMID 17974005

Pathway: De Novo Triacylglycerol Biosynthesis TG(i-21:0/i-16:0/18:0) (SMP0041353, PW042257)